A KEGG organism pathway
Organism: Lysinibacillus sp. BS3 (Prokaryotes > Bacteria > Bacilli > Lysinibacillus)
The steps and any description are KEGG's general ones. This genome's genes are matched to them by orthology.
Only part of this genome's gene assignments is listed here.

## Reactions
- N6-(1,2-Dicarboxyethyl)-AMP => Fumarate. N6-(1,2-Dicarboxyethyl)-AMP <=> Fumarate + AMP (R01083, EC 4.3.2.2). Catalysed by adenylosuccinate lyase: purB (AAJG31_16480).

Name of this pathway: Alanine, aspartate and glutamate metabolism - Lysinibacillus sp. BS3
KEGG pathway lyi00250
Class: Metabolism > Amino acid metabolism
